Cysteine and methionine metabolism in Kitasatospora setae KM-6054
Subsystem of KBase model GCF_000269985.1, a genome-scale metabolic model of Kitasatospora setae KM-6054. It holds 18 reactions and 23 genes.
The model file names no subsystems; reactions are grouped by the subsystem or pathway that their identifiers have in BiGG, VMH, KEGG or MetaCyc, so a group may be only a fragment of its pathway.

reaction | equation | compartment | EC | gene rule | PMID
rxn00423_c0: acetyl-CoA:L-serine O-acetyltransferase | Acetyl-CoA + L-Serine => CoA + O-Acetyl-L-serine | cytosol | 2.3.1.30 | KSE_RS29310 | -
rxn00649_c0: O3-acetyl-L-serine:hydrogen-sulfide 2-amino-2-carboxyethyltransferase | H2S + O-Acetyl-L-serine => Acetate + L-Cysteine | cytosol | 2.5.1.47, 2.5.1.65 | (KSE_RS02535 and KSE_RS11135 and KSE_RS20875) or (KSE_RS13915 and KSE_RS08120) | -
rxn00566_c0: L-Cysteine hydrogen-sulfide-lyase (deaminating; pyruvate-forming) | H2O + L-Cysteine => NH3 + Pyruvate + H+ + H2S | cytosol | 4.1.99.1, 4.4.1.1, 4.4.1.28 | KSE_RS23350 | -
rxn05957_c0: O4-succinyl-L-homoserine:hydrogen sulfide S-(3-amino-3-carboxypropyl)transferase | H2S + O-Succinyl-L-homoserine => Succinate + Homocysteine | cytosol | 2.5.1.-, 2.5.1.48 | KSE_RS36040 | -
rxn00452_c0: S-Adenosyl-L-methionine:L-homocysteine S-methyltransferase | S-Adenosyl-L-methionine + Homocysteine => S-Adenosyl-homocysteine + L-Methionine + H+ | cytosol | 2.1.1.10 | KSE_RS07635 | -
rxn00143_c0: S-Adenosyl-L-homocysteine homocysteinylribohydrolase | H2O + S-Adenosyl-homocysteine <=> Adenine + S-Ribosylhomocysteine | cytosol | 3.2.2.9 | KSE_RS27080 and KSE_RS37400 | -
rxn01021_c0: Methylthioadenosine methylthioribohydrolase | H2O + 5-Methylthioadenosine <=> Adenine + 5-Methylthio-D-ribose | cytosol | 3.2.2.16, 3.2.2.9 | KSE_RS27080 and KSE_RS37400 | -
rxn01022_c0: S-methyl-5'-thioadenosine:phosphate S-methyl-5-thio-alpha-D-ribosyl-transferase | Phosphate + 5-Methylthioadenosine <=> Adenine + methylthioribose-1-phosphate | cytosol | 2.4.2.28 | KSE_RS02085 | -
rxn00141_c0: S-Adenosyl-L-homocysteine hydrolase | H2O + S-Adenosyl-homocysteine <=> Homocysteine + Adenosine | cytosol | 3.3.1.1 | KSE_RS24185 and KSE_RS14470 | -
rxn03052_c0: 5-Methyltetrahydropteroyltri-L-glutamate:L-homocysteine S-methyltransferase | Homocysteine + 5-Methyltetrahydropteroyltri-L-glutamate <=> L-Methionine + Tetrahydropteroyltri-L-glutamate | cytosol | 2.1.1.14 | KSE_RS37195 | -
rxn00126_c0: ATP:L-methionine S-adenosyltransferase | H2O + ATP + L-Methionine => Phosphate + PPi + S-Adenosyl-L-methionine + H+ | cytosol | 2.5.1.6 | KSE_RS06700 | -
rxn00127_c0: S-adenosyl-L-methionine carboxy-lyase [(5-deoxy-5-adenosyl)(3-aminopropyl)methylsulfonium-forming] | S-Adenosyl-L-methionine + H+ => CO2 + S-Adenosylmethioninamine | cytosol | 4.1.1.50 | - | -
rxn01406_c0: S-Adenosylmethioninamine:putrescine 3-aminopropyltransferase | Putrescine + S-Adenosylmethioninamine => H+ + 5-Methylthioadenosine + Spermidine | cytosol | 2.5.1.16 | KSE_RS18915 and KSE_RS13290 and KSE_RS35960 | -
rxn06077_c0: L-methionine:oxidized-thioredoxin S-oxidoreductase | H2O + L-Methionine + trdox <=> L-Methionine S-oxide + trdrd | cytosol | 1.8.4.13, 1.8.4.14 | KSE_RS36205 | -
rxn06078_c0: O-acetyl-L-homoserine acetate-lyase (L-homocysteine forming) | H2S2O3 + O-Acetyl-L-homoserine + trdrd => Acetate + H+ + Sulfite + Homocysteine + trdox | cytosol | - | KSE_RS36040 | -
rxn00693_c0: 5-Methyltetrahydrofolate:L-homocysteine S-methyltransferase | Homocysteine + 5-Methyltetrahydrofolate <=> L-Methionine + Tetrahydrofolate | cytosol | 2.1.1.13 | KSE_RS02425 and KSE_RS32885 | -
rxn00952_c0: O-acetyl-L-homoserine:hydrogen sulfide S-(3-amino-3-carboxypropyl)transferase | H2S + O-Acetyl-L-homoserine => Acetate + Homocysteine | cytosol | 2.5.1.49, 4.2.99.10 | KSE_RS36040 | -
rxn01303_c0: Acetyl-CoA:L-homoserine O-acetyltransferase | Acetyl-CoA + L-Homoserine => CoA + O-Acetyl-L-homoserine | cytosol | 2.3.1.31 | KSE_RS36035 | -

Genes: KSE_RS29310, KSE_RS27080, KSE_RS37400, KSE_RS07635, KSE_RS02535, KSE_RS11135, KSE_RS20875, KSE_RS13915, KSE_RS08120, KSE_RS02085, KSE_RS36040, KSE_RS37195, KSE_RS23350, KSE_RS06700, KSE_RS36205, KSE_RS36035, KSE_RS02425, KSE_RS32885, KSE_RS18915, KSE_RS13290, KSE_RS35960, KSE_RS24185, KSE_RS14470